De Novo Triacylglycerol Biosynthesis TG(8:0/i-19:0/i-24:0) (SMP0037748, PW038651)

Organism: Homo sapiens
Category: Metabolic

Reactions and transport
1. NADH + Dihydroxyacetone phosphate + Hydrogen Ion => NAD + Glycerol 3-phosphate; enzyme: Glycerol-3-phosphate dehydrogenase [NAD(+)], cytoplasmic (GPD1)
2. Octanoyl-CoA + Glycerol 3-phosphate => Coenzyme A + LPA(8:0/0:0); enzyme: Glycerol-3-phosphate acyltransferase 1, mitochondrial (GPAM)
3. LPA(8:0/0:0) + Isononadecanoyl-CoA => Coenzyme A + PA(8:0/i-19:0); enzyme: 1-acyl-sn-glycerol-3-phosphate acyltransferase alpha (AGPAT1)
4. Water + PA(8:0/i-19:0) => DG(8:0/i-19:0/0:0) + Phosphate; enzyme: Phosphatidate phosphatase LPIN1 (LPIN1)
5. Isotetracosanoyl-CoA + DG(8:0/i-19:0/0:0) => Coenzyme A + TG(8:0/i-19:0/i-24:0); enzyme: Diacylglycerol O-acyltransferase 1 (DGAT1)

Linked pathways
Glycolysis via Dihydroxyacetone phosphate

Proteins
Glycerol-3-phosphate acyltransferase 1, mitochondrial (GPAM, Q9HCL2); Glycerol-3-phosphate dehydrogenase [NAD(+)], cytoplasmic (GPD1, P21695); 1-acyl-sn-glycerol-3-phosphate acyltransferase alpha (AGPAT1, Q99943); Diacylglycerol O-acyltransferase 1 (DGAT1, O75907); Phosphatidate phosphatase LPIN1 (LPIN1, Q14693)

Metabolites
Coenzyme A; DG(8:0/i-19:0/0:0); Dihydroxyacetone phosphate; Glycerol 3-phosphate; Hydrogen Ion; Isononadecanoyl-CoA; Isotetracosanoyl-CoA; LPA(8:0/0:0); NAD; NADH; Octanoyl-CoA; PA(8:0/i-19:0); Phosphate; TG(8:0/i-19:0/i-24:0); Water

Description
A triglyceride (TG, triacylglycerol, TAG, or triacylglyceride) is an ester derived from glycerol and three fatty acids. Triglycerides are the main constituents of body fat in humans and other animals, as well as vegetable fat. They are also present in the blood to enable the bidirectional transference of adipose fat and blood glucose from the liver, and are a major component of human skin oils. (Wikipedia) De novo biosynthesis of triglycerides is also known as the phosphatidic acid pathway, and it is mainly associated with the liver and adipose tissue. All membrane-localized enzymes are coloured dark green in the image. First, dihydroxyacetone phosphate (or glycerone phosphate) from glycolysis is used by the cytosolic enzyme glycerol-3-phosphate dehydrogenase [NAD(+)] to synthesize sn-glycerol 3-phosphate. Second, the mitochondrial outer membrane enzyme glycerol-3-phosphate acyltransferase esterifies an acyl-group to the sn-1 position of sn-glycerol 3-phosphate to form 1-acyl-sn-glycerol 3-phosphate (lysophosphatidic acid or LPA). The next three steps are localized to the endoplasmic reticulum membrane. The enzyme 1-acyl-sn-glycerol-3-phosphate acyltransferase converts LPA into phosphatidic acid (1,2-diacyl-sn-glycerol 3-phosphate) by esterifying an acyl-group to the sn-2 position of the glycerol backbone. Next, magnesium-dependent phosphatidate phosphatase catalyzes the conversion of phosphatidic acid into diacylglycerol. Last, the enzyme diacylglycerol O-acyltransferase synthesizes triacylglycerol from diacylglycerol and a fatty acyl-CoA.

References
PMID 18238778, PMID 21873652, PMID 16214399, PMID 8944226, PMID 24549054, PMID 7772607, PMID 14702039, PMID 17974005